One subsystem of AGORA2 Bacteroides xylanisolvens SD CC 1b, a genome-scale metabolic model of Bacteroides xylanisolvens SD CC 1b, version 2.01: 18 reactions and 5 genes.

- L-alanyl-L-aspartate + H2O ⇌ L-alanine + L-aspartate in the cytosol. Hydrolysis of L-alanyl-L-aspartate (EC 3.4.11.23), encoded by (702447.3.peg.2106 and 702447.3.peg.4382) or 702447.3.peg.213 or 702447.3.peg.777 or 702447.3.peg.809.
- L-alanyl-L-glutamine + H2O ⇌ L-alanine + L-glutamine in the cytosol. Hydrolysis of L-alanyl-L-glutamine (EC 3.4.11.23), encoded by (702447.3.peg.2106 and 702447.3.peg.4382) or 702447.3.peg.213 or 702447.3.peg.777 or 702447.3.peg.809.
- L-alanyl-L-glutamate + H2O ⇌ L-alanine + L-glutamate in the cytosol. Hydrolysis of L-alanyl-L-glutamate (EC 3.4.11.23), encoded by (702447.3.peg.2106 and 702447.3.peg.4382) or 702447.3.peg.213 or 702447.3.peg.777 or 702447.3.peg.809.
- L-alanylglycine + H2O ⇌ L-alanine + Glycine in the cytosol. Hydrolysis of L-alanylglycine (EC 3.4.11.23), encoded by (702447.3.peg.2106 and 702447.3.peg.4382) or 702447.3.peg.213 or 702447.3.peg.777 or 702447.3.peg.809.
- L-alanyl-L-histidine + H2O ⇌ L-alanine + L-histidine in the cytosol. Hydrolysis of L-alanyl-L-histidine (EC 3.4.11.23), encoded by (702447.3.peg.2106 and 702447.3.peg.4382) or 702447.3.peg.213 or 702447.3.peg.777 or 702447.3.peg.809.
- L-alanyl-L-leucine + H2O ⇌ L-alanine + L-leucine in the cytosol. Hydrolysis of L-alanyl-L-leucine (EC 3.4.11.23), encoded by (702447.3.peg.2106 and 702447.3.peg.4382) or 702447.3.peg.213 or 702447.3.peg.777 or 702447.3.peg.809.
- L-alanyl-L-threonine + H2O ⇌ L-alanine + L-threonine in the cytosol. Hydrolysis of L-alanyl-L-threonine (EC 3.4.11.23), encoded by (702447.3.peg.2106 and 702447.3.peg.4382) or 702447.3.peg.213 or 702447.3.peg.777 or 702447.3.peg.809.
- H2O + L-methionyl-L-alanine ⇌ L-alanine + L-methionine in the cytosol. Hydrolysis of L-methionyl-L-alanine (EC 3.4.11.23), encoded by (702447.3.peg.2106 and 702447.3.peg.4382) or 702447.3.peg.213 or 702447.3.peg.777 or 702447.3.peg.809.
- Glycyl-L-methionine + H2O ⇌ Glycine + L-methionine in the cytosol. Hydrolysis of Glycyl-L-methionine (EC 3.4.11.23), encoded by (702447.3.peg.2106 and 702447.3.peg.4382) or 702447.3.peg.213 or 702447.3.peg.777 or 702447.3.peg.809.
- Glycyl-L-asparagine + H2O ⇌ L-asparagine + Glycine in the cytosol. Hydrolysis of Glycyl-L-asparagine (EC 3.4.11.23), encoded by (702447.3.peg.2106 and 702447.3.peg.4382) or 702447.3.peg.213 or 702447.3.peg.777 or 702447.3.peg.809.
- Glycyl-L-aspartate + H2O ⇌ L-aspartate + Glycine in the cytosol. Hydrolysis of Glycyl-L-aspartate (EC 3.4.11.23), encoded by (702447.3.peg.2106 and 702447.3.peg.4382) or 702447.3.peg.213 or 702447.3.peg.777 or 702447.3.peg.809.
- Glycyl-L-glutamine + H2O ⇌ L-glutamine + Glycine in the cytosol. Hydrolysis of Glycyl-L-glutamine (EC 3.4.11.23), encoded by (702447.3.peg.2106 and 702447.3.peg.4382) or 702447.3.peg.213 or 702447.3.peg.777 or 702447.3.peg.809.
- Glycyl-L-glutamate + H2O ⇌ L-glutamate + Glycine in the cytosol. Hydrolysis of Glycyl-L-glutamate (EC 3.4.11.23), encoded by (702447.3.peg.2106 and 702447.3.peg.4382) or 702447.3.peg.213 or 702447.3.peg.777 or 702447.3.peg.809.
- Glycylleucine + H2O ⇌ Glycine + L-leucine in the cytosol. Hydrolysis of Glycylleucine (EC 3.4.11.2), encoded by (702447.3.peg.2106 and 702447.3.peg.4382) or 702447.3.peg.213 or 702447.3.peg.777 or 702447.3.peg.809.
- Glycylphenylalanine + H2O ⇌ Glycine + L-phenylalanine in the cytosol. Hydrolysis of Glycylphenylalanine (EC 3.4.11.2), encoded by (702447.3.peg.2106 and 702447.3.peg.4382) or 702447.3.peg.213 or 702447.3.peg.777 or 702447.3.peg.809.
- Glycylproline + H2O ⇌ Glycine + L-proline in the cytosol. Hydrolysis of Prolylglycine (EC 3.4.13.18), encoded by (702447.3.peg.2106 and 702447.3.peg.4382) or 702447.3.peg.213 or 702447.3.peg.777 or 702447.3.peg.809.
- Glycyl-L-tyrosine + H2O ⇌ Glycine + L-tyrosine in the cytosol. Hydrolysis of Glycyl-L-tyrosine (EC 3.4.11.23), encoded by (702447.3.peg.2106 and 702447.3.peg.4382) or 702447.3.peg.213 or 702447.3.peg.777 or 702447.3.peg.809.
- Gly-Cys + H2O → L-cysteine + Glycine in the cytosol. Gly-Cys aminopeptidase, encoded by (702447.3.peg.2106 and 702447.3.peg.4382) or 702447.3.peg.213 or 702447.3.peg.777 or 702447.3.peg.809.

Genes: 702447.3.peg.2106, 702447.3.peg.4382, 702447.3.peg.213, 702447.3.peg.777, 702447.3.peg.809

Subsystem: Peptide metabolism